Valine, leucine and isoleucine metabolism in Saccharomyces cerevisiae S288C
Subsystem of Model Exported from COBRA Toolbox (hongzhonglu/yeast_GEM_multi_omics_analysis), a genome-scale metabolic model of Saccharomyces cerevisiae S288C. It holds 20 reactions and 10 genes.

reaction | equation | compartment | EC | gene rule | PMID
r_0016: 2-aceto-2-hydroxybutanoate synthase | 2-oxobutanoate + H+ + pyruvate → (S)-2-acetyl-2-hydroxybutanoate + CO2 | cytoplasm | - | (ILV6 and ILV2) or ILV2 | -
r_0669: ketol-acid reductoisomerase (2-aceto-2-hydroxybutanoate) | (S)-2-acetyl-2-hydroxybutanoate + H+ + NADPH → (2R,3R)-2,3-dihydroxy-3-methylpentanoate + NADP(+) | cytoplasm | - | ILV5 | -
r_0353: dihydroxy-acid dehydratase (2,3-dihydroxy-3-methylpentanoate) | (2R,3R)-2,3-dihydroxy-3-methylpentanoate → (S)-3-methyl-2-oxopentanoate + H2O | cytoplasm | - | ILV3 | -
r_0664: isoleucine transaminase | 2-oxoglutarate + L-isoleucine ⇌ (S)-3-methyl-2-oxopentanoate + L-glutamate | cytoplasm | - | BAT1 | -
r_0700: leucine transaminase | 2-oxoglutarate + L-leucine ⇌ 4-methyl-2-oxopentanoate + L-glutamate | cytoplasm | - | BAT1 | -
r_1088: valine transaminase, mitochondiral | 2-oxoglutarate + L-valine ⇌ 3-methyl-2-oxobutanoate + L-glutamate | cytoplasm | - | BAT1 | -
r_0025: 2-isopropylmalate synthase | 3-methyl-2-oxobutanoate + acetyl-CoA + H2O → 2-isopropylmalate + CoA + H+ | cytoplasm | - | LEU4 | -
r_0030: 2-oxo-4-methyl-3-carboxypentanoate decarboxylation | (2S)-2-isopropyl-3-oxosuccinate + H+ → 4-methyl-2-oxopentanoate + CO2 | cytoplasm | - | - | -
r_0060: 3-isopropylmalate dehydratase | (2R,3S)-3-isopropylmalate ⇌ 2-isopropylmaleic acid + H2O | cytoplasm | - | LEU1 | -
r_0023: 2-isopropylmalate hydratase | 2-isopropylmaleic acid + H2O ⇌ 2-isopropylmalate | cytoplasm | - | LEU1 | -
r_0061: 3-isopropylmalate dehydrogenase | (2R,3S)-3-isopropylmalate + NAD → (2S)-2-isopropyl-3-oxosuccinate + H+ + NADH | cytoplasm | - | LEU2 | -
r_0029: 2-oxo-4-methyl-3-carboxypentanoate decarboxylation | (2S)-2-isopropyl-3-oxosuccinate + H+ → 4-methyl-2-oxopentanoate + CO2 | cytoplasm | - | - | -
r_0699: leucine transaminase | 2-oxoglutarate + L-leucine ⇌ 4-methyl-2-oxopentanoate + L-glutamate | cytoplasm | - | BAT2 | -
r_0663: isoleucine transaminase | 2-oxoglutarate + L-isoleucine ⇌ (S)-3-methyl-2-oxopentanoate + L-glutamate | cytoplasm | - | BAT2 | -
r_1087: valine transaminase | 2-oxoglutarate + L-valine ⇌ 3-methyl-2-oxobutanoate + L-glutamate | cytoplasm | - | BAT2 | -
r_0024: 2-isopropylmalate synthase | 3-methyl-2-oxobutanoate + acetyl-CoA + H2O → 2-isopropylmalate + CoA + H+ | cytoplasm | - | LEU4 or LEU9 | -
r_0097: acetolactate synthase | H+ + 2 pyruvate → 2-acetyllactic acid + CO2 | cytoplasm | - | (ILV6 and ILV2) or ILV2 | -
r_0096: acetohydroxy acid isomeroreductase | 2-acetyllactic acid + H+ + NADPH → (R)-2,3-dihydroxy-3-methylbutanoate + NADP(+) | cytoplasm | - | ILV5 | -
r_0352: dihydroxy-acid dehydratase (2,3-dihydroxy-3-methylbutanoate) | (R)-2,3-dihydroxy-3-methylbutanoate → 3-methyl-2-oxobutanoate + H2O | cytoplasm | - | ILV3 | -
r_4581: (2R,3S)-3-methylmalate:NAD+ oxidoreductase | NAD + (2R,3S)-3-methylmalate → 2-oxobutanoate + CO2 + NADH | cytoplasm | - | - | -

Genes: ILV6, ILV2, LEU1, LEU4, LEU9, LEU2, ILV5, ILV3, BAT2, BAT1